Taurine and hypotaurine metabolism in Citrobacter rodentium (strain ICC168)
Subsystem of Path2Models BMID000000140746, a genome-scale metabolic model of Citrobacter rodentium (strain ICC168). It holds 6 reactions and 14 genes.
The model assigns no subsystems; reactions are grouped by the KEGG pathway of their KEGG reaction, so a group may be only a fragment of its pathway. Arrows are two-way because the pipeline did not curate directions.

reaction | equation | compartment | EC | gene rule | PMID
Taurine, 2-oxoglutarate:O2 oxidoreductase (sulfite-forming) | CO(2) + ammonioacetaldehyde + succinate(2-) + HSO(3)(-) ⇌ 2-oxoglutarate + taurine + dioxygen | intracellular | 1.14.11.17 | ROD_04131 or MetaCyc_GJIG_429_MONOMER | -
L-glutamate:NAD+ oxidoreductase (deaminating) | H2O + NAD(+) + L-glutamate ⇌ H(+) + NADH(2-) + NH4(+) + 2-oxoglutarate | intracellular | 1.4.1.2, 1.4.1.3, 1.4.1.4 | ROD_12971 or ROD_09971 or ROD_46041 or ROD_46051 | -
L-Alanine:NAD+ oxidoreductase (deaminating) | H2O + L-alanine zwitterion + NAD(+) ⇌ H(+) + NADH(2-) + NH4(+) + pyruvate | intracellular | 1.4.1.1 | ROD_26921 | -
(5-L-glutamyl)-peptide:taurine 5-glutamyltransferase | taurine + (5-L-Glutamyl)-peptide ⇌ a peptide + 5-Glutamyl-taurine | intracellular | 2.3.2.2 | ROD_43811 | -
acetyl-CoA:phosphate acetyltransferase | CoA + acetyl phosphate(2-) ⇌ acetyl-CoA(4-) + phosphate | intracellular | 2.3.1.8 | ROD_26991 or ROD_24061 or MetaCyc_GJIG_2729_MONOMER | -
ATP:acetate phosphotransferase | acetyl phosphate(2-) + ADP ⇌ acetate + ATP | intracellular | 2.7.2.1, 2.7.2.15 | ROD_21431 or ROD_26981 or MetaCyc_GJIG_2728_MONOMER | -